One subsystem of 863372.38 (emmamglass/ProbioticsAndWomensHealth), a genome-scale metabolic model of Herbaspirillum huttiense: 10 reactions and 13 genes.
The model file names no subsystems; reactions are grouped by the subsystem or pathway that their identifiers have in BiGG, VMH, KEGG or MetaCyc, so a group may be only a fragment of its pathway.
Identifiers like hhf:E2K99_03880 are KEGG genes, often of other species, which seem to stand in for this genome's matching genes.

1. NAD-dependent threonine 4-phosphate dehydrogenase, EC 1.1.1.262
   4-(Phosphonooxy)-threonine + NAD ⇌ 2-Amino-3-oxo-4-phosphonooxybutyrate + NADH + H+  (cytosol)
   Genes: hhf:E2K99_03880 or rhj:HZY79_12550

2. rxn05116
   H+ + 2-Amino-3-oxo-4-phosphonooxybutyrate → 3-Amino-2-oxopropyl phosphate + CO2  (cytosol)
   Genes: hhf:E2K99_03880 or rhj:HZY79_12550

3. pyridoxine 5'-phosphate synthase, EC 2.6.99.2
   1-deoxy-D-xylulose5-phosphate + 3-Amino-2-oxopropyl phosphate → 2 H2O + Phosphate + H+ + Pyridoxine phosphate  (cytosol)
   Genes: hhf:E2K99_09880 or ctt:CtCNB1_0984

4. 1.4.3.5 (Plastidal)
   Pyridoxine phosphate + O2 → Pyridoxal phosphate + H2O2  (cytosol)
   Genes: hhf:E2K99_03745 or hhf:E2K99_20730

5. 1.4.3.5 (Plastidal)
   Pyridoxamine phosphate + H2O + O2 → NH3 + Pyridoxal phosphate + H2O2  (cytosol)
   Genes: hhf:E2K99_03745 or hhf:E2K99_20730

6. Pyridoxine:oxygen oxidoreductase (deaminating), EC 1.1.3.12, 1.4.3.5
   Pyridoxol + O2 → Pyridoxal + H2O2  (cytosol)
   Genes: hhf:E2K99_03745 or hhf:E2K99_20730

7. PYRIDOXINE-4-DEHYDROGENASE-RXN, EC 1.1.1.65
   NADP + Pyridoxol ⇌ NADPH + H+ + Pyridoxal  (cytosol)
   Genes: rru:Rru_A1059 or ddr:Deide_07880 or sgr:SGR_6193

8. Pyridoxamine:oxygen oxidoreductase (deaminating), EC 1.4.3.5
   PM + H2O + O2 → NH3 + H2O2 + Pyridoxal  (cytosol)
   Genes: hhf:E2K99_03745 or hhf:E2K99_20730

9. O-Phospho-4-hydroxy-L-threonine phospho-lyase (adding water), EC 4.2.3.1
   H2O + 4-(Phosphonooxy)-threonine → 4-Hydroxy-L-threonine + Phosphate  (cytosol)
   Genes: hhf:E2K99_10950 or hhf:E2K99_06245 or cft:CFF04554_1068

10. O-Phospho-4-hydroxy-L-threonine:2-oxoglutarate aminotransferase, EC 2.6.1.52
   4-(Phosphonooxy)-threonine + 2-Oxoglutarate ⇌ 2-Oxo-3-hydroxy-4-phosphobutanoate + L-Glutamate  (cytosol)
   Genes: hhf:E2K99_18795

Genes: hhf:E2K99_03880, rhj:HZY79_12550, hhf:E2K99_03745, hhf:E2K99_20730, hhf:E2K99_09880, ctt:CtCNB1_0984, rru:Rru_A1059, ddr:Deide_07880, sgr:SGR_6193, hhf:E2K99_10950, hhf:E2K99_06245, cft:CFF04554_1068, hhf:E2K99_18795

Subsystem: Vitamin B6 metabolism